Streptomycin biosynthesis in an organism or community that the file does not name
Subsystem of Tepidimicrobiaceae_MAG_10__testmultiplegenomes_RAST_fbamodel_SEED_model (TheMEMOLab/SalmonMicrobialGenomeAtlas_SMGA), a genome-scale metabolic model of an organism or community that the file does not name. It holds 4 reactions.
The model file names no subsystems; reactions are grouped by the subsystem or pathway that their identifiers have in BiGG, VMH, KEGG or MetaCyc, so a group may be only a fragment of its pathway.

1. dTTP:alpha-D-glucose-1-phosphate thymidylyltransferase, EC 2.7.7.24
   TTP + Glucose-1-phosphate → PPi + dTDPglucose  (cytosol_0)
   Genes: unknown gene

2. dTDPglucose 4,6-hydro-lyase, EC 4.2.1.46
   dTDPglucose → dTDP-4-oxo-6-deoxy-D-glucose + H2O  (cytosol_0)
   Genes: unknown gene

3. dTDP-4-dehydro-6-deoxy-D-glucose 3,5-epimerase, EC 5.1.3.13
   dTDP-4-oxo-6-deoxy-D-glucose → dTDP-4-oxo-L-rhamnose  (cytosol_0)
   Genes: unknown gene

4. dTDP-6-deoxy-L-mannose:NADP+ 4-oxidoreductase, EC 1.1.1.133
   dTDP-4-oxo-L-rhamnose + H+ + NADPH → NADP + dTDP-rhamnose  (cytosol_0)
   Genes: unknown gene